Transport, extracellular in Staphylococcus aureus M1199 (part 2 of 2)
Subsystem of AGORA2 Staphylococcus aureus M1199, a genome-scale metabolic model of Staphylococcus aureus M1199, version 2.01. It holds 190 reactions and 147 genes.

reaction | equation | compartment | EC | gene rule | PMID
GLYPROabc: Glycyl-L-proline transport via ABC system | ATP [cytosol] + Glycylproline [extracellular space] + H2O [cytosol] → ADP [cytosol] + Glycylproline [cytosol] + H+ [cytosol] + phosphate [cytosol] | several | - | (U75_RS14410 or U75_RS14430) or (U75_RS14400 or U75_RS14440) or (U75_RS14405 or U75_RS14425) or U75_RS08520 or (U75_RS14420 or U75_RS10820 or U75_RS14415) | -
GLYTYRabc: Glycyl-L-tyrosine transport via ABC system | ATP [cytosol] + Glycyl-L-tyrosine [extracellular space] + H2O [cytosol] → ADP [cytosol] + Glycyl-L-tyrosine [cytosol] + H+ [cytosol] + phosphate [cytosol] | several | - | (U75_RS14410 or U75_RS14430) or (U75_RS14440 or U75_RS14400) or (U75_RS14425 or U75_RS14405) or U75_RS08520 or (U75_RS14415 or U75_RS10820 or U75_RS14420) | -
GLYt2r: Glycine Reversible Transport via Proton Symport | Glycine [extracellular space] + H+ [extracellular space] ⇌ Glycine [cytosol] + H+ [cytosol] | several | - | 1158475.3.36_7.peg or 1158475.3.821_7.peg | -
H2Ot: H2O Transport via Diffusion | H2O [extracellular space] ⇌ H2O [cytosol] | several | - | - | -
H2St: h2s transport (diffusion) | Hydrogen sulfide [extracellular space] ⇌ Hydrogen sulfide [cytosol] | several | - | - | -
HEMEti: Heme transport via ABC system | ATP [cytosol] + H2O [cytosol] + Protoheme [extracellular space] → ADP [cytosol] + H+ [cytosol] + Protoheme [cytosol] + phosphate [cytosol] | several | 3.6.3.41 | (U75_RS10225 or U75_RS14645 or U75_RS06760) and U75_RS06755 and U75_RS06750 | -
HG2abc: Mercury (Hg+2) ABC transporter | ATP [cytosol] + H2O [cytosol] + Hg2+ [cytosol] → ADP [cytosol] + H+ [cytosol] + Hg2+ [extracellular space] + phosphate [cytosol] | several | - | U75_RS08965 | -
HISCAT1: Transport of L-Histidine by Y+ Transporter | L-histidine [cytosol] ⇌ L-histidine [extracellular space] | several | - | 1158475.3.698_16.peg | -
ILEt2r: L-isoleucine reversible transport via proton symport | H+ [extracellular space] + L-isoleucine [extracellular space] ⇌ H+ [cytosol] + L-isoleucine [cytosol] | several | - | U75_RS11155 or U75_RS16575 or U75_RS10575 | -
ILEt4: Transport of L-Isoleucine  via Sodium Symport | L-isoleucine [extracellular space] + Sodium [extracellular space] → L-isoleucine [cytosol] + Sodium [cytosol] | several | - | 1158475.3.2464_27.peg | -
INSt2: Inosine Transport in via Proton Symport, Reversible | H+ [extracellular space] + Inosine [extracellular space] ⇌ H+ [cytosol] + Inosine [cytosol] | several | - | U75_RS12175 | -
LACpts: Lactose transport via PEP:Pyr PTS | Lactose [extracellular space] + Phosphoenolpyruvate [cytosol] → Lactose 6-phosphate [cytosol] + Pyruvate [cytosol] | several | 2.8.3.1 | U75_RS07185 or U75_RS07190 or U75_RS07185 | -
LEUt2r: L-leucine reversible transport via proton symport | H+ [extracellular space] + L-leucine [extracellular space] ⇌ H+ [cytosol] + L-leucine [cytosol] | several | - | U75_RS10575 or U75_RS16575 or U75_RS11155 | -
LEUt4: Transport of L-Leucine via Sodium Symport | L-leucine [extracellular space] + Sodium [extracellular space] → L-leucine [cytosol] + Sodium [cytosol] | several | - | 1158475.3.2464_27.peg | -
LYSt3: L-lysine transport out via proton antiport (cytoplasm to extracellular) | H+ [extracellular space] + L-lysine [cytosol] → H+ [cytosol] + L-lysine [extracellular space] | several | - | U75_RS13555 | -
L_LACt2r: L-Lactate Reversible Transport via Proton Symport | H+ [extracellular space] + L-lactate [extracellular space] ⇌ H+ [cytosol] + L-lactate [cytosol] | several | - | U75_RS08030 or U75_RS10200 | -
MALNAt: na1[c]/malate symporter | L-malate [extracellular space] + Sodium [extracellular space] ⇌ L-malate [cytosol] + Sodium [cytosol] | several | - | U75_RS09640 | -
MALt2r: L-malate reversible transport via proton symport | H+ [extracellular space] + L-malate [extracellular space] ⇌ H+ [cytosol] + L-malate [cytosol] | several | - | U75_RS09640 | -
MALTHXabc: maltohexaose transport via ABC system | ATP [cytosol] + H2O [cytosol] + Maltohexaose [extracellular space] → ADP [cytosol] + H+ [cytosol] + Maltohexaose [cytosol] + phosphate [cytosol] | several | - | U75_RS10715 or U75_RS10720 or U75_RS10705 or U75_RS10710 | -
MALTTRabc: Maltotriose transport via ABC system | ATP [cytosol] + H2O [cytosol] + maltotriose [extracellular space] → ADP [cytosol] + H+ [cytosol] + maltotriose [cytosol] + phosphate [cytosol] | several | 3.6.3 | U75_RS10715 and U75_RS10710 and U75_RS10705 and U75_RS10720 | -
MALTabc: maltose transport via ABC system | ATP [cytosol] + H2O [cytosol] + Maltose [extracellular space] → ADP [cytosol] + H+ [cytosol] + Maltose [cytosol] + phosphate [cytosol] | several | 3.6.3.19 | U75_RS10705 or U75_RS10705 or (U75_RS10715 and U75_RS10710 and U75_RS10720) | -
MALTpts: maltose transport via PEP:Pyr PTS | Maltose [extracellular space] + Phosphoenolpyruvate [cytosol] → Maltose 6-phosphate [cytosol] + Pyruvate [cytosol] | several | - | unknown gene and U75_RS10845 and U75_RS14870 and U75_RS10845 | -
MAN6Pt6_2: Mannose-6-phosphate transport via phosphate antiport | D-Mannose 6-phosphate [extracellular space] + 2 phosphate [cytosol] → D-Mannose 6-phosphate [cytosol] + 2 phosphate [extracellular space] | several | - | U75_RS10745 | -
MANabc: mannose transport via ABC transporter | ATP [cytosol] + H2O [cytosol] + D-Mannose [extracellular space] → ADP [cytosol] + H+ [cytosol] + D-Mannose [cytosol] + phosphate [cytosol] | several | - | - | -
MANpts: D-mannose transport via PEP:Pyr PTS | D-Mannose [extracellular space] + Phosphoenolpyruvate [cytosol] → D-Mannose 6-phosphate [cytosol] + Pyruvate [cytosol] | several | - | U75_RS09380 and unknown gene and U75_RS09380 and U75_RS09380 and U75_RS14870 | -
METALAabc: L-methionyl-L-alanine transport via ABC system | ATP [cytosol] + H2O [cytosol] + L-methionyl-L-alanine [extracellular space] → ADP [cytosol] + H+ [cytosol] + L-methionyl-L-alanine [cytosol] + phosphate [cytosol] | several | - | (U75_RS14430 or U75_RS14410) or (U75_RS14440 or U75_RS14400) or (U75_RS14405 or U75_RS14425) or U75_RS08520 or (U75_RS14420 or U75_RS14415 or U75_RS10820) | -
METDabc: D-methionine transport via ABC system | ATP [cytosol] + H2O [cytosol] + D-Methionine [extracellular space] → ADP [cytosol] + H+ [cytosol] + D-Methionine [cytosol] + phosphate [cytosol] | several | - | unknown gene and (U75_RS11790 or U75_RS13625) and (U75_RS11785 or U75_RS13620) | -
METSOX1abc: L-methionine S-oxide transport via ABC system | ATP [cytosol] + H2O [cytosol] + L-Methionine Sulfoxide [extracellular space] → ADP [cytosol] + H+ [cytosol] + L-Methionine Sulfoxide [cytosol] + phosphate [cytosol] | several | - | (U75_RS13620 or U75_RS11785) and unknown gene and (U75_RS11790 or U75_RS13625) | -
METSOX2abc: L-methionine R-oxide transport via ABC system | ATP [cytosol] + H2O [cytosol] + L-methionine-R-sulfoxide [extracellular space] → ADP [cytosol] + H+ [cytosol] + L-methionine-R-sulfoxide [cytosol] + phosphate [cytosol] | several | - | (U75_RS13625 or U75_RS11790) and unknown gene and (U75_RS11785 or U75_RS13620) | -
METabc: L-methionine transport via ABC system | ATP [cytosol] + H2O [cytosol] + L-methionine [extracellular space] → ADP [cytosol] + H+ [cytosol] + L-methionine [cytosol] + phosphate [cytosol] | several | - | 1158475.3.1062_28.peg or 1158475.3.1064_26.peg or 1158475.3.1513_23.peg or 1158475.3.1864_23.peg | -
METt2r: L-methionine reversible transport via proton symport | H+ [extracellular space] + L-methionine [extracellular space] ⇌ H+ [cytosol] + L-methionine [cytosol] | several | - | 1158475.3.708.peg | -
MK8t: Menaquinone Secretion/ Uptake (Menaquinone 8) | Menaquinone 8 [cytosol] ⇌ Menaquinone 8 [extracellular space] | several | - | - | -
MNLpts: mannitol transport via PEP:Pyr PTS | D-Mannitol [extracellular space] + Phosphoenolpyruvate [cytosol] → D-Mannitol 1-phosphate [cytosol] + Pyruvate [cytosol] | several | - | U75_RS06615 and U75_RS06625 and U75_RS14870 and unknown gene and U75_RS06615 | -
MNabc: manganese transport via ABC system | ATP [cytosol] + H2O [cytosol] + Mn2+ [extracellular space] → ADP [cytosol] + H+ [cytosol] + Mn2+ [cytosol] + phosphate [cytosol] | several | 3.6.3.35 | unknown gene and U75_RS12715 and U75_RS12710 and U75_RS12720 | -
MNt2: manganese transport in via proton symport | H+ [extracellular space] + Mn2+ [extracellular space] → H+ [cytosol] + Mn2+ [cytosol] | several | - | U75_RS14975 | -
MQN7te: Menaquinone 7 secretion | Menaquinone 7 [cytosol] → Menaquinone 7 [extracellular space] | several | - | - | -
NACt2r: Nicotinic acid transport by proton symport reversible | H+ [cytosol] + Nicotinate [cytosol] ⇌ H+ [extracellular space] + Nicotinate [extracellular space] | several | - | - | -
NAt3: sodium transport out via proton antiport | H+ [extracellular space] + Sodium [cytosol] → H+ [cytosol] + Sodium [extracellular space] | several | - | (U75_RS08385 or U75_RS12705 or U75_RS14510) or ((U75_RS14510 or U75_RS12705 or U75_RS08385) and U75_RS07700) | -
NCAMt2r: Nicotinamide transport by proton symport reversible | H+ [cytosol] + Nicotinamide [cytosol] ⇌ H+ [extracellular space] + Nicotinamide [extracellular space] | several | - | - | -
NH4tb: Transport of Ammonium ion | Ammonium [extracellular space] ⇌ Ammonium [cytosol] | several | 3.2.1.18 | - | -
NIabc: nickel transport via ABC system | ATP [cytosol] + H2O [cytosol] + nickel [extracellular space] → ADP [cytosol] + H+ [cytosol] + nickel [cytosol] + phosphate [cytosol] | several | 3.6.3.24 | U75_RS09655 | -
NO3t2: nitrate transport in via proton symport | H+ [extracellular space] + Nitrate [extracellular space] → H+ [cytosol] + Nitrate [cytosol] | several | - | U75_RS08130 | -
NO3t7: nitrate transport in via nitrite antiport | Nitrite [cytosol] + Nitrate [extracellular space] → Nitrite [extracellular space] + Nitrate [cytosol] | several | - | 1158475.3.771_15.peg | -
O2t5i: O2 transport in via diffusion | O2 [extracellular space] → O2 [cytosol] | several | - | - | -
PBt: Lead (Pb+2) ABC transporter | ATP [cytosol] + H2O [cytosol] + Lead [cytosol] → ADP [cytosol] + H+ [cytosol] + Lead [extracellular space] + phosphate [cytosol] | several | - | U75_RS08965 | -
PIMEtr: pimelate transport via diffusion, reversible | Pimelate [extracellular space] ⇌ Pimelate [cytosol] | several | - | - | -
PIabc: phosphate transport via ABC system | ATP [cytosol] + H2O [cytosol] + phosphate [extracellular space] → ADP [cytosol] + H+ [cytosol] + 2 phosphate [cytosol] | several | 3.6.3.27 | U75_RS16475 and U75_RS16470 and U75_RS16485 and U75_RS16480 | -
PIt6bi: PIt6b irreversible | H+ [extracellular space] + phosphate [extracellular space] → H+ [cytosol] + phosphate [cytosol] | several | - | U75_RS12870 | -
PIt7ir | 3 Sodium [extracellular space] + phosphate [extracellular space] → 3 Sodium [cytosol] + phosphate [cytosol] | several | - | U75_RS10175 | -
PNTOt4: Pantothenate sodium symporter | Sodium [extracellular space] + (R)-Pantothenate [extracellular space] → Sodium [cytosol] + (R)-Pantothenate [cytosol] | several | - | 1158475.3.237_1.peg | -
PPIt2e: Diphosphate export via proton symport | H+ [cytosol] + Diphosphate [cytosol] → H+ [extracellular space] + Diphosphate [extracellular space] | several | - | U75_RS12870 | -
PROPAT4te: Transport of Proline via Pat4 | L-proline [extracellular space] ⇌ L-proline [cytosol] | several | - | U75_RS12435 | -
PROt2: L proline transport in via proton symport | H+ [extracellular space] + L-proline [extracellular space] → H+ [cytosol] + L-proline [cytosol] | several | - | U75_RS12435 | -
PROt4: Na+/Proline-L Symporter | Sodium [extracellular space] + L-proline [extracellular space] → Sodium [cytosol] + L-proline [cytosol] | several | - | U75_RS05485 | -
PTRCabc: Putrescine-ABC transport | ATP [cytosol] + H2O [cytosol] + Putrescine [extracellular space] → ADP [cytosol] + H+ [cytosol] + phosphate [cytosol] + Putrescine [cytosol] | several | 3.6.3.31 | U75_RS14945 and U75_RS14950 and unknown gene and U75_RS14955 and U75_RS14960 and unknown genes | -
RIBFLVt2r: riboflavin transport in via proton symport reversible | H+ [extracellular space] + Riboflavin [extracellular space] ⇌ H+ [cytosol] + Riboflavin [cytosol] | several | - | U75_RS16940 | -
SALCpts: salicin transport via PEP:Pyr PTS | Phosphoenolpyruvate [cytosol] + Salicin [extracellular space] → Pyruvate [cytosol] + Salicin 6-phosphate [cytosol] | several | - | unknown gene and U75_RS14870 and unknown genes | -
SBTpts: D sorbitol transport via PEPPyr PTS | Phosphoenolpyruvate [cytosol] + D-glucitol [extracellular space] → Pyruvate [cytosol] + D-Sorbitol 6-phosphate [cytosol] | several | - | unknown genes and U75_RS14870 and unknown genes | -
SERt2r: L-serine reversible transport via proton symport | H+ [extracellular space] + L-serine [extracellular space] ⇌ H+ [cytosol] + L-serine [cytosol] | several | - | U75_RS08380 or U75_RS04305 | -
SHEMEabc: Siroheme transport via ABC system | ATP [cytosol] + H2O [cytosol] + Siroheme [extracellular space] → ADP [cytosol] + H+ [cytosol] + phosphate [cytosol] + Siroheme [cytosol] | several | - | - | -
SO4t2: sulfate transport in via proton symport | H+ [extracellular space] + sulfate [extracellular space] ⇌ H+ [cytosol] + sulfate [cytosol] | several | - | - | -
SPMDabc: spermidine transport via ABC system | ATP [cytosol] + H2O [cytosol] + Spermidine [extracellular space] → ADP [cytosol] + H+ [cytosol] + phosphate [cytosol] + Spermidine [cytosol] | several | 3.6.3.31 | U75_RS14960 and unknown genes and U75_RS14945 and U75_RS14950 and unknown gene and U75_RS14955 | -
SUCCt2r: succinate transport via proton symport | H+ [extracellular space] + Succinate [extracellular space] ⇌ H+ [cytosol] + Succinate [cytosol] | several | - | - | -
SUCpts: sucrose transport via PEP:Pyr PTS | Phosphoenolpyruvate [cytosol] + Sucrose [extracellular space] → Pyruvate [cytosol] + Sucrose 6-phosphate [cytosol] | several | 2.7.1.69 | unknown gene and U75_RS08085 and U75_RS14870 and U75_RS08085 | -
THMDt2r: Thymidine Transport in via Proton Symport Reversible | H+ [extracellular space] + Thymidine [extracellular space] ⇌ H+ [cytosol] + Thymidine [cytosol] | several | - | U75_RS12175 | -
THMDt4: Thymidine Transport in via Sodium Symport | Sodium [extracellular space] + Thymidine [extracellular space] → Sodium [cytosol] + Thymidine [cytosol] | several | - | U75_RS11185 | -
THMabc: thiamine transport via ABC system | ATP [cytosol] + H2O [cytosol] + Thiamin [extracellular space] → ADP [cytosol] + H+ [cytosol] + phosphate [cytosol] + Thiamin [cytosol] | several | - | - | -
THMtrbc: Thiamine Transprot (Passive - Red Blood Cell) | Thiamin [extracellular space] ⇌ Thiamin [cytosol] | several | - | - | -
TMAOt2r: Trimethylamine N-oxide transport via proton symport, reversible | H+ [extracellular space] + Trimethylamine N-oxide [extracellular space] ⇌ H+ [cytosol] + Trimethylamine N-oxide [cytosol] | several | - | - | -
TMAt2r: Trimethylamine transport via proton symport, reversible | H+ [extracellular space] + trimethylamine [extracellular space] ⇌ H+ [cytosol] + trimethylamine [cytosol] | several | - | - | -
TREpts: trehalose transport via PEP:Pyr PTS | Phosphoenolpyruvate [cytosol] + Trehalose [extracellular space] → Pyruvate [cytosol] + alpha,alpha-Trehalose 6-phosphate [cytosol] | several | 2.7.1.69 | U75_RS14870 and U75_RS11845 and unknown gene and U75_RS11845 | -
URAt2: uracil transport in via proton symport | H+ [extracellular space] + uracil [extracellular space] → H+ [cytosol] + uracil [cytosol] | several | - | U75_RS15540 | -
UREAt: Urea Transport via Facilitate Diffusion | Urea [extracellular space] ⇌ Urea [cytosol] | several | - | U75_RS07635 | -
URIt2r: Uridine Transport in via Proton Symport Reversible | H+ [extracellular space] + Uridine [extracellular space] ⇌ H+ [cytosol] + Uridine [cytosol] | several | - | U75_RS12175 | -
URIt4: Uridine Transport in via Sodium Symport | Sodium [extracellular space] + Uridine [extracellular space] → Sodium [cytosol] + Uridine [cytosol] | several | - | U75_RS11185 | -
VALt2r: L-valine reversible transport via proton symport | H+ [extracellular space] + L-valine [extracellular space] ⇌ H+ [cytosol] + L-valine [cytosol] | several | - | U75_RS11155 or U75_RS16575 or U75_RS10575 | -
VALt4: L-Valine Transport in via Sodium Symport | Sodium [extracellular space] + L-valine [extracellular space] → Sodium [cytosol] + L-valine [cytosol] | several | - | 1158475.3.2464_27.peg | -
XANt2: xanthine transport in via proton symport | H+ [extracellular space] + Xanthine [extracellular space] → H+ [cytosol] + Xanthine [cytosol] | several | - | 1158475.3.1465.peg | -
ZNabc: zinc transport via ABC system | ATP [cytosol] + H2O [cytosol] + Zinc [extracellular space] → ADP [cytosol] + H+ [cytosol] + phosphate [cytosol] + Zinc [cytosol] | several | 3.6.3.5 | U75_RS17305 and unknown gene and U75_RS17300 | -
r1144: Major Facilitator (Mfs) Tcdb:2.A.18.6.3 | L-glutamate [extracellular space] + Sodium [extracellular space] → L-glutamate [cytosol] + Sodium [cytosol] | several | - | U75_RS07920 | -
r1421: Free Diffusion | formaldehyde [extracellular space] ⇌ formaldehyde [cytosol] | several | - | - | -
r2137: Major Facilitator(MFS) TCDB:2.A.1.14.6 | Chloride [extracellular space] ⇌ Chloride [cytosol] | several | - | - | -
t7ACZP: 7-Aminoclonazepam transport, reversible, hypothetical reaction | 7-Aminoclonazepam [extracellular space] ⇌ 7-Aminoclonazepam [cytosol] | several | - | - | -
tANZP: 7-Amino Nitrozepam transport, reversible, hypothetical reaction | 7-Amino Nitrozepam [extracellular space] ⇌ 7-Amino Nitrozepam [cytosol] | several | - | - | -
tCAP: Chloramphenicol transport, reversible, hypothetical reaction | Chloramphenicol [extracellular space] ⇌ Chloramphenicol [cytosol] | several | - | - | -
tCZP: Clonazepam transport, reversible, hypothetical reaction | Clonazepam [extracellular space] ⇌ Clonazepam [cytosol] | several | - | - | -
tNCAP: Nitrosochloramphenicol transport, reversible, hypothetical reaction | Nitrosochloramphenicol [extracellular space] ⇌ Nitrosochloramphenicol [cytosol] | several | - | - | -
tNZP: Nitrazepam transport, reversible, hypothetical reaction | Nitrazepam, Benzalin, Neozepam [extracellular space] ⇌ Nitrazepam, Benzalin, Neozepam [cytosol] | several | - | - | -
ADOCBLabc: Adenosylcobalamin transport via ABC system | Adenosylcobalamin [extracellular space] + ATP [cytosol] + H2O [cytosol] → Adenosylcobalamin [cytosol] + ADP [cytosol] + H+ [cytosol] + phosphate [cytosol] | several | - | 1158475.3.1662_55.peg or 1158475.3.488_55.peg | -
CBLTDe: Release of B12 by SIMPle Diffusion | Adenosylcobalamin [cytosol] → Adenosylcobalamin [extracellular space] | several | - | - | -
CBL1abc: Cob(1)alamin transport via ABC system | ATP [cytosol] + Cob(I)alamin [extracellular space] + H2O [cytosol] → ADP [cytosol] + Cob(I)alamin [cytosol] + H+ [cytosol] + phosphate [cytosol] | several | 3.6.3.33 | - | -
CBl1te: Cobalamin secretion | Cob(I)alamin [cytosol] → Cob(I)alamin [extracellular space] | several | - | - | -
Cuabc: Copper transport via ABC system | ATP [cytosol] + Cu2+ [extracellular space] + H2O [cytosol] → ADP [cytosol] + Cu2+ [cytosol] + H+ [cytosol] + phosphate [cytosol] | several | 3.6.3.4 | U75_RS08965 | -
Cut1: Copper export via ATPase | ATP [cytosol] + Cu2+ [cytosol] + H2O [cytosol] → ADP [cytosol] + Cu2+ [extracellular space] + H+ [cytosol] + phosphate [cytosol] | several | 3.6.3, 3.6.3.4 | U75_RS08965 | -
HKt: H+/K+ Gastric/Non-Gastric P-ATPase And ABC ATPase | ATP [cytosol] + H2O [cytosol] + potassium [extracellular space] → ADP [cytosol] + H+ [extracellular space] + potassium [cytosol] + phosphate [cytosol] | several | 3.6.3.10, 3.6.3.12 | (U75_RS10040 or U75_RS06250) or (U75_RS06255 or U75_RS10035) or (U75_RS10045 or U75_RS06245) | -
Kt1r: potassium transport via uniport reversible (facilitated diffusion) | potassium [extracellular space] ⇌ potassium [cytosol] | several | - | - | -
Kt3: potassium proton antiporter irreversible | H+ [extracellular space] + potassium [cytosol] → H+ [cytosol] + potassium [extracellular space] | several | - | U75_RS14890 | -
NH4t4: ammonium transport out via K+ antiport | potassium [cytosol] + Ammonium [extracellular space] → potassium [extracellular space] + Ammonium [cytosol] | several | - | U75_RS06060 | -
MG2abc: magnesium transport via ABC system | ATP [cytosol] + H2O [cytosol] + magnesium [extracellular space] → ADP [cytosol] + H+ [cytosol] + magnesium [cytosol] + phosphate [cytosol] | several | 3.6.3.2 | - | -
MGt5: magnesium transport in/out via permease (no H+) | magnesium [cytosol] ⇌ magnesium [extracellular space] | several | - | U75_RS08080 or U75_RS07930 | -
RIBABCte: D-ribose transport out via ABC system | ATP [cytosol] + H2O [cytosol] + D-ribose [cytosol] → ADP [cytosol] + H+ [cytosol] + phosphate [cytosol] + D-ribose [extracellular space] | several | - | unknown gene and U75_RS10980 and unknown genes | -
RIBabc: D-ribose transport via ABC system | ATP [cytosol] + H2O [cytosol] + D-ribose [extracellular space] → ADP [cytosol] + H+ [cytosol] + phosphate [cytosol] + D-ribose [cytosol] | several | 3.6.3.17 | (unknown gene and U75_RS10980 and unknown genes or U75_RS10985 | -